One subsystem of Model Exported from COBRA Toolbox (emilpaulitz/PCM), a genome-scale metabolic model of an organism or community that the file does not name: 7 reactions and 6 genes.

1. L-Valine:2-oxoglutarate aminotransferase, EC 2.6.1.42
   alpha-Ketoglutarate, 2-Oxoglutarate + L-Valine <=> Glutamate + 3-Methyl-2-oxobutanoate  (chloroplast)
   Genes: ATBla_1_3G45410
   Rhea 24813, 24814; KEGG R01214; MetaNetX MNXR96230

2. (R)-2,3-Dihydroxy-3-methylbutanoate hydro-lyase, EC 4.2.1.9
   (R)-2,3-dihydroxy-3-methylbutanoate <=> H2O, water + 3-Methyl-2-oxobutanoate  (chloroplast)
   Genes: ATBla_1_3G33170
   Rhea 20936, 20937; KEGG R04441; MetaNetX MNXR97358

3. 3-aminopropanal:NAD+ oxidoreductase, EC 1.2.1.19, 1.2.1.3, 1.2.1.5
   H2O, water + NAD+ + 3-Aminopropanal => NADH + H+, proton + beta-Alanine  (chloroplast)
   Genes: At1g74920 or At4g34240
   Rhea 30695, 30696; KEGG R00904; MetaNetX MNXR152952
   Note: Imported from aragem model, gpr from Uniprot

4. (R)-2,3-dihydroxy-3-methylbutanoate:NADP+ oxidoreductase (isomerizing), EC 1.1.1.86
   NADP+ + (R)-2,3-dihydroxy-3-methylbutanoate <=> NADPH + H+, proton + 2-Acetolactate  (chloroplast)
   Genes: ATBla_1_3G53920
   Rhea 22068, 22069; KEGG R04439; MetaNetX MNXR173045

5. 5,6-Dihydrouracil:NADP+ oxidoreductase, EC 1.3.1.2
   NADP+ + 5,6-Dihydrouracil <=> NADPH + H+, proton + Uracil  (chloroplast)
   Genes: At3g17810
   Rhea 18093, 18094; KEGG R00978; MetaNetX MNXR198955

6. 3-ureidopropanoate amidohydrolase, EC 3.5.1.6
   H2O, water + H+, proton + 3-Ureidopropionate => CO2, carbon dioxide + Ammonia + beta-Alanine  (chloroplast)
   Rhea 11184, 11185; KEGG R00905; MetaNetX MNXR96347
   Note: Evidence and GPR from Uniprot or BRENDA

7. 5,6-dihydrouracil amidohydrolase, EC 3.5.2.2
   H2O, water + 5,6-Dihydrouracil <=> 3-Ureidopropionate  (chloroplast)
   Rhea 16121, 16122; KEGG R02269; MetaNetX MNXR97432
   Note: Evidence and GPR from Uniprot or BRENDA

Subsystem: Pantothenate and CoA biosynthesis